One subsystem of Burkholderia.gladioli_9_model (LanCong07/maize), a genome-scale metabolic model of Burkholderia gladioli: 16 reactions.
The model file names no subsystems; reactions are grouped by the subsystem or pathway that their identifiers have in BiGG, VMH, KEGG or MetaCyc, so a group may be only a fragment of its pathway.

reaction | equation | compartment | EC | gene rule | PMID
L arganine reversible transport via proton symport | L-Arginine [extracellular space] + H+ [extracellular space] -> L-Arginine [cytosol] + H+ [cytosol] | several | - | - | -
CO2 transporter via diffusion | CO2 [extracellular space] <-> CO2 [cytosol] | several | - | none (spontaneous) | -
H2O transport via diffusion | H2O [extracellular space] <-> H2O [cytosol] | several | - | none (spontaneous) | -
Hypoxanthine reversible transport via proton symport | H+ [extracellular space] + Hypoxanthine [extracellular space] -> H+ [cytosol] + Hypoxanthine [cytosol] | several | - | - | -
L lysine reversible transport via proton symport | H+ [extracellular space] + L-Lysine [extracellular space] -> H+ [cytosol] + L-Lysine [cytosol] | several | - | - | -
Maltose transport in via proton symport | H+ [extracellular space] + Maltose [extracellular space] -> H+ [cytosol] + Maltose [cytosol] | several | - | - | -
L methionine reversible transport via proton symport | H+ [extracellular space] + L-Methionine [extracellular space] -> H+ [cytosol] + L-Methionine [cytosol] | several | - | - | -
Nmntp | H+ [extracellular space] + NMN [extracellular space] -> H+ [cytosol] + NMN [cytosol] | several | - | - | -
L proline reversible transport via proton symport | H+ [extracellular space] + L-Proline [extracellular space] -> H+ [cytosol] + L-Proline [cytosol] | several | - | - | -
Boundary reactions, extracellular space, both ways: L-Cysteine; Glycolaldehyde; Glycolate; O2.
Boundary reactions, extracellular space, leaves the system: Fe2+.
Boundary reactions, cytosol, both ways: Glycerol; L-Citrulline.

Subsystem: Transport, extracellular